AGORA2 Cutibacterium acnes HL087PA2: Phenylpropanoid biosynthesis
Organism: Cutibacterium acnes HL087PA2
4 reactions and 2 genes.

1. Coniferyl aldehyde:NADP oxidoreductase (CALDHOR)
   Coniferaldehyde + H2O + NADP+ ⇌ Ferulate + 2 H+ + NADPH  (cytosol)
   Genes: WP_002518715.1 or HMPREF9580_RS01555

2. Coniferyl aldehyde:NAD oxidoreductase (CALDOR)
   Coniferaldehyde + H2O + NAD+ ⇌ Ferulate + 2 H+ + NADH  (cytosol)
   Genes: HMPREF9580_RS01555 or WP_002518715.1

3. sinapoyl aldehyde:NADP oxidoreductase (SALDOR)
   H2O + NADP+ + Sinapaldehyde ⇌ 2 H+ + NADPH + Sinapate  (cytosol)
   Genes: WP_002518715.1 or HMPREF9580_RS01555

4. sinapoyl aldehyde:NAD oxidoreductase (SPLALDOR)
   H2O + NAD+ + Sinapaldehyde ⇌ 2 H+ + NADH + Sinapate  (cytosol)
   Genes: WP_002518715.1 or HMPREF9580_RS01555